NH3 transport in Arabidopsis thaliana
Subsystem of manualGapfilling (sysbiolux/ISB705MetabolicNetworkModeling), a genome-scale metabolic model of Arabidopsis thaliana. It holds 3 reactions and 2 genes.

reaction | equation | compartment | EC | gene rule | PMID
Ex5 | NH3_c <-> | unknownCompartment3 | - | AMT1;2 [AT1G64780] | -
TCM28 | NH3_c [unknownCompartment3] <-> NH3_m [unknownCompartment5] | several | - | AMT1;2 [AT1G64780] | -
TCP14 | NH3_c [unknownCompartment3] <-> NH3_p [unknownCompartment6] | several | - | AMT1;5 [AT3G24290] | -

Genes: AMT1;2, AMT1;5